Prokaryote_Universal (emmamglass/reconstructor): glycogen biosynthesis III (from alpha-maltose 1-phosphate)
Organism: an organism or community that the file does not name
3 reactions.
The model file names no subsystems; reactions are grouped by the subsystem or pathway that their identifiers have in BiGG, VMH, KEGG or MetaCyc, so a group may be only a fragment of its pathway.

- ADPglucose + 6-O-phosphonato-alpha-D-glucopyranose ⇌ ADP + Trehalose 6-phosphate in the cytosol. RXN-761 (EC 2.4.1.-), no gene assigned.
- D-glucose-6-phosphate + ADPglucose ⇌ ADP + Trehalose 6-phosphate in the cytosol. rxn44329_c (EC 2.4.1.347), no gene assigned.
- Glucose-1-phosphate + ADPglucose ⇌ ADP + 4-O-alpha-D-glucopyranosyl-1-O-phosphonato-alpha-D-glucopyranose in the cytosol. rxn41609_c (EC 2.4.1.342), no gene assigned.